435590.9.PATRIC.KEGGprot.bhi (csbl/cdifficile_diet_interactions): Phenylalanine, tyrosine and tryptophan biosynthesis
Organism: an organism or community that the file does not name
17 reactions and 23 genes.
The model file names no subsystems; reactions are grouped by the subsystem or pathway that their identifiers have in BiGG, VMH, KEGG or MetaCyc, so a group may be only a fragment of its pathway.
The model names genes by KEGG entries, such as ptp:RCA23_c30470. These are probably homologs, not this organism's own genes.

1. Shikimate 5-Dehydrogenase, EC 1.1.1.25, 1.1.1.282
   Shikimate + NADP <-> 3-Dehydroshikimate + NADPH + H+  (cytosol)
   Genes: ptp:RCA23_c30470 or bvu:BVU_2541 or puv:PUV_21100

2. 3-DEHYDROQUINATE-DEHYDRATASE-RXN, EC 4.2.1.10
   5-Dehydroquinate <-> H2O + 3-Dehydroshikimate  (cytosol)
   Genes: bvu:BVU_0877 or puv:PUV_21100

3. L-Arogenate hydro-lyase (decarboxylating), EC 4.2.1.51, 4.2.1.91
   Pretyrosine + H+ -> H2O + CO2 + L-Phenylalanine  (cytosol)
   Genes: bvu:BVU_2063 or pnr:AT302_07245

4. ATP:shikimate 3-phosphotransferase, EC 2.7.1.71
   ATP + Shikimate <-> ADP + H+ + 3-phosphoshikimate  (cytosol)
   Genes: bvu:BVU_1336

5. 3-Phosphoshikimate 1-Carboxyvinyltransferase, EC 2.5.1.19
   3-phosphoshikimate + Phosphoenolpyruvate -> 5-O--1-Carboxyvinyl-3-phosphoshikimate + Phosphate  (cytosol)
   Genes: bvu:BVU_1893 or elt:FGE20_03965

6. Chorismate Synthase, EC 4.2.3.5
   5-O--1-Carboxyvinyl-3-phosphoshikimate -> Phosphate + Chorismate  (cytosol)
   Genes: bvu:BVU_2537

7. ANS, EC 4.1.3.27
   Chorismate + L-Glutamine -> Pyruvate + L-Glutamate + H+ + Anthranilate  (cytosol)
   Genes: bvu:BVU_4089 or bvu:BVU_4088 or bba:Bd0234

8. ANPRT, EC 2.4.2.18
   Anthranilate + PRPP -> N-5-phosphoribosyl-anthranilate + PPi + H+  (cytosol)
   Genes: bvu:BVU_4090 or daa:AKL17_1428

9. Pra Isomerase, EC 5.3.1.24
   N-5-phosphoribosyl-anthranilate <-> 1-(2-carboxyphenylamino)-1-deoxyribulose 5-phosphate  (cytosol)
   Genes: bvu:BVU_4092

10. 1-(2-Carboxyphenylamino)-1-deoxy-D-ribulose-5-phosphate, EC 4.1.1.48
   H+ + 1-(2-carboxyphenylamino)-1-deoxyribulose 5-phosphate -> H2O + CO2 + Indoleglycerol phosphate  (cytosol)
   Genes: bvu:BVU_4091

11. (1S,2R)-1-C-(Indol-3-Yl)Glycerol 3-Phosphate D-Glyceraldehyde-3-Phosphate-Lyase, EC 4.1.2.8, 4.2.1.20
   Indoleglycerol phosphate <-> indol + Glyceraldehyde3-phosphate  (cytosol)
   Genes: bvu:BVU_2439 or bvu:BVU_4093 or bvu:BVU_4087

12. L-Serine hydro-lyase (adding indoleglycerol-phosphate), EC 4.2.1.122, 4.2.1.20
   L-Serine + indol -> L-Tryptophan + H2O  (cytosol)
   Genes: bvu:BVU_2439 or bvu:BVU_4093 or bvu:BVU_4087

13. Chorismate Pyruvate-Lyase (Amino-Accepting; Anthranilate-Forming), EC 4.1.3.27
   NH3 + Chorismate -> H2O + Pyruvate + H+ + Anthranilate  (cytosol)
   Genes: bvu:BVU_4089 or bvu:BVU_4088 or bba:Bd0234

14. Chorismate Mutase, EC 5.4.99.5
   Chorismate -> Prephenate  (cytosol)
   Genes: bvu:BVU_2061

15. Prephenate Dehydratase, EC 4.2.1.51, 4.2.1.91
   Prephenate + H+ -> H2O + CO2 + Phenylpyruvate  (cytosol)
   Genes: bvu:BVU_2063 or pnr:AT302_07245

16. Prephenate Dehydrogenase, EC 1.3.1.12
   NAD + Prephenate -> NADH + CO2 + p-hydroxyphenylpyruvate  (cytosol)
   Genes: pfus:ADJ77_03710

17. 3-Dehydroquinate-Synthase-Rxn.D, EC 4.2.3.4
   DAHP -> 5-Dehydroquinate + Phosphate  (cytosol)
   Genes: bvu:BVU_1900